One subsystem of blankName (saracardoso/Metabolic_Models), a genome-scale metabolic model of Homo sapiens: 76 reactions and 13 genes.

reaction | equation | compartment | EC | gene rule | PMID
MAR07373 | H2O + keratan sulfate I => 6-deoxy-L-galactose + keratan sulfate I, degradation product 1 | extracellular | 3.2.1.51 | FUCA2 or FUCA1 | - Closed in the default model.
MAR07375 | H2O + keratan sulfate I => 6-deoxy-L-galactose + keratan sulfate I, degradation product 1 | lysosome | 3.2.1.51 | FUCA2 or FUCA1 | -
MAR07376 | H2O + keratan sulfate I, degradation product 1 => [protein]-L-asparagine + keratan sulfate I, degradation product 2 | lysosome | 3.5.1.26 | AGA | -
MAR07377 | H2O + keratan sulfate I, degradation product 2 => keratan sulfate I, degradation product 3 + N-acetylglucosamine | lysosome | 3.2.1.96 | ENGASE | -
MAR07378 | H2O + keratan sulfate I, degradation product 3 => keratan sulfate I, degradation product 4 + N-acetylneuraminate | lysosome | 3.1.6.4, 3.2.1.18, 3.2.1.23, 3.4.16.5 | CTSA and GALNS and GLB1 and NEU1 | -
MAR07379 | H2O + keratan sulfate I, degradation product 4 => H+ + keratan sulfate I, degradation product 5 + sulfate | lysosome | 3.1.6.4, 3.2.1.18, 3.2.1.23, 3.4.16.5 | CTSA and GALNS and GLB1 and NEU1 | -
MAR07380 | 2 H2O + keratan sulfate I, degradation product 5 => 2 galactose + keratan sulfate I, degradation product 6 | lysosome | 3.1.6.4, 3.2.1.18, 3.2.1.23, 3.4.16.5 | CTSA and GALNS and GLB1 and NEU1 | -
MAR07381 | H2O + keratan sulfate I, degradation product 6 => H+ + keratan sulfate I, degradation product 7 + sulfate | lysosome | 3.1.6.14 | GNS | - Closed in the default model.
MAR07383 | 2 H2O + keratan sulfate I, degradation product 7 => keratan sulfate I, degradation product 8 + 2 N-acetylglucosamine | lysosome | 3.2.1.52 | HEXB or HEXD or HEXA | - Closed in the default model.
MAR07384 | H2O + keratan sulfate I, degradation product 8 => galactose + keratan sulfate I, degradation product 9 | lysosome | 3.1.6.4, 3.2.1.18, 3.2.1.23, 3.4.16.5 | CTSA and GALNS and GLB1 and NEU1 | -
MAR07385 | H2O + keratan sulfate I, degradation product 9 => H+ + keratan sulfate I, degradation product 10 + sulfate | lysosome | 3.1.6.14 | GNS | - Closed in the default model.
MAR07386 | H2O + keratan sulfate I, degradation product 10 => keratan sulfate I, degradation product 11 + N-acetylglucosamine | lysosome | 3.2.1.52 | HEXB or HEXD or HEXA | - Closed in the default model.
MAR07388 | H2O + keratan sulfate I, degradation product 11 => galactose + keratan sulfate I, degradation product 12 | lysosome | 3.1.6.4, 3.2.1.18, 3.2.1.23, 3.4.16.5 | CTSA and GALNS and GLB1 and NEU1 | -
MAR07389 | H2O + keratan sulfate I, degradation product 12 => H+ + keratan sulfate I, degradation product 13 + sulfate | lysosome | 3.1.6.14 | GNS | - Closed in the default model.
MAR07390 | H2O + keratan sulfate I, degradation product 13 => keratan sulfate I, degradation product 14 + N-acetylglucosamine | lysosome | 3.2.1.52 | HEXB or HEXD or HEXA | - Closed in the default model.
MAR07392 | H2O + keratan sulfate I, degradation product 14 => galactose + keratan sulfate I, degradation product 15 | lysosome | 3.1.6.4, 3.2.1.18, 3.2.1.23, 3.4.16.5 | CTSA and GALNS and GLB1 and NEU1 | -
MAR07393 | H2O + keratan sulfate I, degradation product 15 => H+ + keratan sulfate I, degradation product 16 + sulfate | lysosome | 3.1.6.14 | GNS | - Closed in the default model.
MAR07394 | H2O + keratan sulfate I, degradation product 16 => keratan sulfate I, degradation product 17 + N-acetylglucosamine | lysosome | 3.2.1.52 | HEXB or HEXD or HEXA | - Closed in the default model.
MAR07396 | H2O + keratan sulfate I, degradation product 17 => galactose + keratan sulfate I, degradation product 18 | lysosome | 3.1.6.4, 3.2.1.18, 3.2.1.23, 3.4.16.5 | CTSA and GALNS and GLB1 and NEU1 | -
MAR07397 | H2O + keratan sulfate I, degradation product 18 => H+ + keratan sulfate I, degradation product 19 + sulfate | lysosome | 3.1.6.14 | GNS | - Closed in the default model.
MAR07399 | H2O + keratan sulfate I, degradation product 19 => keratan sulfate I, degradation product 20 + N-acetylglucosamine | lysosome | 3.2.1.52 | HEXB or HEXD or HEXA | - Closed in the default model.
MAR07400 | H2O + keratan sulfate I, degradation product 20 => galactose + keratan sulfate I, degradation product 21 | lysosome | 3.1.6.4, 3.2.1.18, 3.2.1.23, 3.4.16.5 | CTSA and GALNS and GLB1 and NEU1 | -
MAR07401 | H2O + keratan sulfate I, degradation product 21 => H+ + keratan sulfate I, degradation product 22 + sulfate | lysosome | 3.1.6.14 | GNS | - Closed in the default model.
MAR07402 | H2O + keratan sulfate I, degradation product 22 => keratan sulfate I, degradation product 23 + N-acetylglucosamine | lysosome | 3.2.1.52 | HEXB or HEXD or HEXA | - Closed in the default model.
MAR07404 | H2O + keratan sulfate I, degradation product 23 => galactose + keratan sulfate I, degradation product 24 | lysosome | 3.1.6.4, 3.2.1.18, 3.2.1.23, 3.4.16.5 | CTSA and GALNS and GLB1 and NEU1 | -
MAR07405 | H2O + keratan sulfate I, degradation product 24 => H+ + keratan sulfate I, degradation product 25 + sulfate | lysosome | 3.1.6.14 | GNS | - Closed in the default model.
MAR07406 | H2O + keratan sulfate I, degradation product 25 => keratan sulfate I, degradation product 26 + N-acetylglucosamine | lysosome | 3.2.1.52 | HEXB or HEXD or HEXA | - Closed in the default model.
MAR07408 | H2O + keratan sulfate I, degradation product 26 => galactose + keratan sulfate I, degradation product 27 | lysosome | 3.1.6.4, 3.2.1.18, 3.2.1.23, 3.4.16.5 | CTSA and GALNS and GLB1 and NEU1 | -
MAR07409 | H2O + keratan sulfate I, degradation product 27 => H+ + keratan sulfate I, degradation product 28 + sulfate | lysosome | 3.1.6.14 | GNS | - Closed in the default model.
MAR07410 | H2O + keratan sulfate I, degradation product 28 => keratan sulfate I, degradation product 29 + N-acetylglucosamine | lysosome | 3.2.1.52 | HEXB or HEXD or HEXA | - Closed in the default model.
MAR07412 | H2O + keratan sulfate I, degradation product 29 => galactose + keratan sulfate I, degradation product 30 | lysosome | 3.1.6.4, 3.2.1.18, 3.2.1.23, 3.4.16.5 | CTSA and GALNS and GLB1 and NEU1 | -
MAR07413 | H2O + keratan sulfate I, degradation product 30 => H+ + keratan sulfate I, degradation product 31 + sulfate | lysosome | 3.1.6.14 | GNS | - Closed in the default model.
MAR07414 | H2O + keratan sulfate I, degradation product 31 => keratan sulfate I, degradation product 32 + N-acetylglucosamine | lysosome | 3.2.1.52 | HEXB or HEXD or HEXA | - Closed in the default model.
MAR07416 | H2O + keratan sulfate I, degradation product 32 => galactose + keratan sulfate I, degradation product 33 | lysosome | 3.1.6.4, 3.2.1.18, 3.2.1.23, 3.4.16.5 | CTSA and GALNS and GLB1 and NEU1 | -
MAR07417 | H2O + keratan sulfate I, degradation product 33 => H+ + keratan sulfate I, degradation product 34 + sulfate | lysosome | 3.1.6.14 | GNS | - Closed in the default model.
MAR07419 | H2O + keratan sulfate I, degradation product 34 => keratan sulfate I, degradation product 35 + N-acetylglucosamine | lysosome | 3.2.1.52 | HEXB or HEXD or HEXA | - Closed in the default model.
MAR07420 | H2O + keratan sulfate I, degradation product 35 => galactose + keratan sulfate I, degradation product 36 | lysosome | 3.1.6.4, 3.2.1.18, 3.2.1.23, 3.4.16.5 | CTSA and GALNS and GLB1 and NEU1 | -
MAR07421 | H2O + keratan sulfate I, degradation product 36 => H+ + keratan sulfate I, degradation product 37 + sulfate | lysosome | 3.1.6.14 | GNS | - Closed in the default model.
MAR07422 | H2O + keratan sulfate I, degradation product 37 => keratan sulfate I, degradation product 38 + N-acetylglucosamine | lysosome | 3.2.1.52 | HEXB or HEXD or HEXA | - Closed in the default model.
MAR07424 | H2O + keratan sulfate I, degradation product 38 => galactose + keratan sulfate I, degradation product 39 | lysosome | 3.1.6.4, 3.2.1.18, 3.2.1.23, 3.4.16.5 | CTSA and GALNS and GLB1 and NEU1 | -
MAR07425 | H2O + keratan sulfate I, degradation product 39 => keratan sulfate I, degradation product 40 + N-acetylglucosamine | lysosome | 3.2.1.52 | HEXB or HEXD or HEXA | -
MAR07426 | H2O + keratan sulfate I, degradation product 40 => galactose + keratan sulfate I, degradation product 41 | lysosome | 3.1.6.4, 3.2.1.18, 3.2.1.23, 3.4.16.5 | CTSA and GALNS and GLB1 and NEU1 | -
MAR07427 | H2O + keratan sulfate I, degradation product 41 => (alpha-D-mannosyl)2-beta-D-mannosyl-N-acetylglucosamine + N-acetylglucosamine | lysosome | 3.2.1.52 | HEXB or HEXD or HEXA | -
MAR07423 | 2 H2O + keratan sulfate I, degradation product 36 => H+ + keratan sulfate I, degradation product 38 + N-acetylglucosamine + sulfate | lysosome | 3.2.1.52 | HEXB or HEXD or HEXA | -
MAR07418 | 2 H2O + keratan sulfate I, degradation product 33 => H+ + keratan sulfate I, degradation product 35 + N-acetylglucosamine + sulfate | lysosome | 3.2.1.52 | HEXB or HEXD or HEXA | -
MAR07415 | 2 H2O + keratan sulfate I, degradation product 30 => H+ + keratan sulfate I, degradation product 32 + N-acetylglucosamine + sulfate | lysosome | 3.2.1.52 | HEXB or HEXD or HEXA | -
MAR07411 | 2 H2O + keratan sulfate I, degradation product 27 => H+ + keratan sulfate I, degradation product 29 + N-acetylglucosamine + sulfate | lysosome | 3.2.1.52 | HEXB or HEXD or HEXA | -
MAR07407 | 2 H2O + keratan sulfate I, degradation product 24 => H+ + keratan sulfate I, degradation product 26 + N-acetylglucosamine + sulfate | lysosome | 3.2.1.52 | HEXB or HEXD or HEXA | -
MAR07403 | 2 H2O + keratan sulfate I, degradation product 21 => H+ + keratan sulfate I, degradation product 23 + N-acetylglucosamine + sulfate | lysosome | 3.2.1.52 | HEXB or HEXD or HEXA | -
MAR07398 | 2 H2O + keratan sulfate I, degradation product 18 => H+ + keratan sulfate I, degradation product 20 + N-acetylglucosamine + sulfate | lysosome | 3.2.1.52 | HEXB or HEXD or HEXA | -
MAR07395 | 2 H2O + keratan sulfate I, degradation product 15 => H+ + keratan sulfate I, degradation product 17 + N-acetylglucosamine + sulfate | lysosome | 3.2.1.52 | HEXB or HEXD or HEXA | -
MAR07391 | 2 H2O + keratan sulfate I, degradation product 12 => H+ + keratan sulfate I, degradation product 14 + N-acetylglucosamine + sulfate | lysosome | 3.2.1.52 | HEXB or HEXD or HEXA | -
MAR07387 | 2 H2O + keratan sulfate I, degradation product 9 => H+ + keratan sulfate I, degradation product 11 + N-acetylglucosamine + sulfate | lysosome | 3.2.1.52 | HEXB or HEXD or HEXA | -
MAR07382 | 3 H2O + keratan sulfate I, degradation product 6 => H+ + keratan sulfate I, degradation product 8 + 2 N-acetylglucosamine + sulfate | lysosome | 3.2.1.52 | HEXB or HEXD or HEXA | -
MAR07455 | H2O + keratan sulfate II (core 2-linked) => keratan sulfate II (core 2-linked), degradation product 1 + N-acetylneuraminate | lysosome | 3.1.6.4, 3.2.1.18, 3.2.1.23, 3.4.16.5 | CTSA and GALNS and GLB1 and NEU1 | -
MAR07456 | H2O + keratan sulfate II (core 2-linked), degradation product 1 => H+ + keratan sulfate II (core 2-linked), degradation product 2 + sulfate | lysosome | 3.1.6.4, 3.2.1.18, 3.2.1.23, 3.4.16.5 | CTSA and GALNS and GLB1 and NEU1 | -
MAR07457 | 2 H2O + keratan sulfate II (core 2-linked), degradation product 2 => 2 galactose + keratan sulfate II (core 2-linked), degradation product 3 | lysosome | 3.1.6.4, 3.2.1.18, 3.2.1.23, 3.4.16.5 | CTSA and GALNS and GLB1 and NEU1 | -
MAR07458 | H2O + keratan sulfate II (core 2-linked), degradation product 3 => H+ + keratan sulfate II (core 2-linked), degradation product 4 + sulfate | lysosome | 3.1.6.14 | GNS | - Closed in the default model.
MAR07460 | H2O + keratan sulfate II (core 2-linked), degradation product 4 => keratan sulfate II (core 2-linked), degradation product 5 + N-acetylglucosamine | lysosome | 3.2.1.52 | HEXB or HEXD or HEXA | - Closed in the default model.
MAR07461 | H2O + keratan sulfate II (core 2-linked), degradation product 5 => galactose + keratan sulfate II (core 2-linked), degradation product 6 | lysosome | 3.1.6.4, 3.2.1.18, 3.2.1.23, 3.4.16.5 | CTSA and GALNS and GLB1 and NEU1 | -
MAR07462 | 2 H2O + keratan sulfate II (core 2-linked), degradation product 6 => H+ + keratan sulfate II (core 2-linked), degradation product 8 + N-acetylglucosamine + sulfate | lysosome | 3.2.1.52 | HEXB or HEXD or HEXA | -
MAR07465 | H2O + keratan sulfate II (core 2-linked), degradation product 8 => galactose + keratan sulfate II (core 2-linked), degradation product 9 | lysosome | 3.1.6.4, 3.2.1.18, 3.2.1.23, 3.4.16.5 | CTSA and GALNS and GLB1 and NEU1 | -
MAR07466 | H2O + keratan sulfate II (core 2-linked), degradation product 9 => F1alpha + N-acetylglucosamine | lysosome | 3.2.1.52 | HEXB or HEXD or HEXA | -
MAR07467 | F1alpha + H2O => core 6 + galactose | lysosome | 3.1.6.4, 3.2.1.18, 3.2.1.23, 3.4.16.5 | CTSA and GALNS and GLB1 and NEU1 | -
MAR07468 | core 6 + H2O => N-acetylglucosamine + Tn-antigen | lysosome | - | - | -
MAR07469 | H+ + Tn-antigen + UDP => [protein]-L-serine + UDP-N-acetyl-D-galactosamine | lysosome | 3.2.1.49 | NAGA | -
N-Acetylgalactosaminidase, Alpha- | H+ + Tn-antigen + UDP => UDP-N-acetyl-D-galactosamine + Protein-Linked Serine Or Threonine Residue (O-Glycosylation Site) | lysosome | 3.2.1.49 | NAGA | 2174888, 2551294
MAR07463 | H2O + keratan sulfate II (core 2-linked), degradation product 6 => H+ + keratan sulfate II (core 2-linked), degradation product 7 + sulfate | lysosome | 3.1.6.14 | GNS | - Closed in the default model.
MAR07464 | H2O + keratan sulfate II (core 2-linked), degradation product 7 => keratan sulfate II (core 2-linked), degradation product 8 + N-acetylglucosamine | lysosome | 3.2.1.52 | HEXB or HEXD or HEXA | - Closed in the default model.
MAR07459 | 2 H2O + keratan sulfate II (core 2-linked), degradation product 3 => H+ + keratan sulfate II (core 2-linked), degradation product 5 + N-acetylglucosamine + sulfate | lysosome | 3.2.1.52 | HEXB or HEXD or HEXA | -
MAR07484 | H2O + keratan sulfate II (core 4-linked) => keratan sulfate II (core 4-linked), degradation product 1 + N-acetylneuraminate | lysosome | 3.1.6.4, 3.2.1.18, 3.2.1.23, 3.4.16.5 | CTSA and GALNS and GLB1 and NEU1 | -
MAR07485 | H2O + keratan sulfate II (core 4-linked), degradation product 1 => H+ + keratan sulfate II (core 4-linked), degradation product 2 + sulfate | lysosome | 3.1.6.4, 3.2.1.18, 3.2.1.23, 3.4.16.5 | CTSA and GALNS and GLB1 and NEU1 | -
MAR07486 | 2 H2O + keratan sulfate II (core 4-linked), degradation product 2 => 2 galactose + keratan sulfate II (core 4-linked), degradation product 3 | lysosome | 3.1.6.4, 3.2.1.18, 3.2.1.23, 3.4.16.5 | CTSA and GALNS and GLB1 and NEU1 | -
MAR07487 | H2O + keratan sulfate II (core 4-linked), degradation product 3 => H+ + keratan sulfate II (core 4-linked), degradation product 4 + sulfate | lysosome | 3.1.6.14 | GNS | - Closed in the default model.
MAR07489 | 2 H2O + keratan sulfate II (core 4-linked), degradation product 4 => keratan sulfate II (core 2-linked), degradation product 5 + 2 N-acetylglucosamine | lysosome | 3.2.1.52 | HEXB or HEXD or HEXA | - Closed in the default model.
MAR07488 | 3 H2O + keratan sulfate II (core 4-linked), degradation product 3 => H+ + keratan sulfate II (core 2-linked), degradation product 5 + 2 N-acetylglucosamine + sulfate | lysosome | 3.2.1.52 | HEXB or HEXD or HEXA | -

Subsystem: Keratan sulfate degradation